SRR22360839_bin.14 (ParkinsonLab/Chicken_microbiome): bile acids 3-O-epimerization
Organism: an organism or community that the file does not name
4 reactions and 1 gene.

1. 3alpha-Hydroxy-5beta-cholanate:NAD+ oxidoreductase, EC 1.1.1.52
   NAD + Lithocholate <-> H+ + NADH + 3-Oxo-5beta-cholanate  (cytosol)
   Genes: k141_19139_2335_761

2. 3,7,12-trioxo-5beta-cholanate dehydrogenase, EC 1.1.1.52
   NAD + Cholate <-> H+ + NADH + (5beta,7alpha,12alpha)-7,12-dihydroxy-3-oxocholan-24-oate  (cytosol)
   Genes: k141_19139_2335_761

3. 3alpha-hydroxycholanate dehydrogenase (NAD+) utilizing DCA, EC 1.1.1.52
   NAD + Deoxycholate <-> H+ + NADH + (5beta,12alpha)-12-hydroxy-3-oxocholan-24-oate  (cytosol)
   Genes: k141_19139_2335_761

4. 3-alpha hydroxysteroid dehydrogenase, NAD+ dependent, EC 1.1.1.52
   NAD [cytosol] + Cholate [extracellular space] <-> H+ [cytosol] + NADH [cytosol] + (5beta,7alpha,12alpha)-7,12-dihydroxy-3-oxocholan-24-oate [extracellular space]
   Genes: k141_19139_2335_761